One subsystem of AGORA2 Escherichia coli MP021561 3, a genome-scale metabolic model of Escherichia coli MP021561 3, version 2.01: 3 reactions and 9 genes.

reaction | equation | compartment | EC | gene rule | PMID
3-Sulfoalanine Carboxy-Lyase | L-cysteate(1-) + H+ => CO2 + Taurine | cytosol | 4.1.1.15, 4.1.1.29 | WP_001295380.1 or WP_000978647.1 | -
L-arginine:taurine amidinotransferase | L-arginine + Taurine <=> Ornithine + Taurocyamine | cytosol | - | WP_000130182.1 or ECMP0215613_RS03055 or ECMP0215613_RS07200 or ECMP0215613_RS17240 or ECMP0215613_RS15665 or ECMP0215613_RS24495 | -
Hypotaurine:NAD+ Oxidoreductase | H2O + Hypotaurine + NAD+ <=> H+ + NADH + Taurine | cytosol | - | WP_001422474.1 | -

Genes: WP_001295380.1, WP_000978647.1, WP_000130182.1, ECMP0215613_RS03055, ECMP0215613_RS07200, ECMP0215613_RS17240, ECMP0215613_RS15665, ECMP0215613_RS24495, WP_001422474.1

Subsystem: Taurine and hypotaurine metabolism